ubiquinol-8 biosynthesis (eukaryotic) in Pseudoflavonifractor capillosus
Subsystem of 106588.0 (lanl/friendlyNets), a genome-scale metabolic model of Pseudoflavonifractor capillosus. It holds 3 reactions.
The model file names no subsystems; reactions are grouped by the subsystem or pathway that their identifiers have in BiGG, VMH, KEGG or MetaCyc, so a group may be only a fragment of its pathway.

1. RXN-9277, EC 1.14.13.-
   NADPH + O2 + H+ + 3-Octaprenyl-4-hydroxybenzoate → 3,4-dihydroxy-5-all-trans-octaprenylbenzoate + H2O + NADP  (cytosol)

2. 3-octaprenyl-4,5-dihydroxybenzoate methyltransferase, EC 2.1.1.114
   S-Adenosyl-L-methionine + 3,4-dihydroxy-5-all-trans-octaprenylbenzoate → S-Adenosyl-homocysteine + H+ + 3-(3,7,11,15,19,23-octamethyltetracosa-2,6,10,14,18,22-hexaenyl) -4-hydroxy-5-methoxy-benzoic acid  (cytosol)

3. RXN-9283, EC 4.1.1.-
   3-(3,7,11,15,19,23-octamethyltetracosa-2,6,10,14,18,22-hexaenyl) -4-hydroxy-5-methoxy-benzoic acid + H+ → CO2 + 2-Octaprenyl-6-methoxyphenol  (cytosol)